One subsystem of Model Exported from COBRA Toolbox (emilpaulitz/PCM), a genome-scale metabolic model of an organism or community that the file does not name: 16 reactions and 8 genes.

1. L-glutamate:ferredoxin oxidoreductase (transaminating), EC 1.4.7.1
   alpha-Ketoglutarate, 2-Oxoglutarate + Glutamine + 2 H+, proton + 2 Reduced ferredoxin + 0.30047 prot_G00566 => 2 Glutamate + 2 Oxidized ferredoxin  (chloroplast)
   Genes: ATTsu_0_2G40330

2. L-glutamate:NAD+ oxidoreductase (deaminating), EC 1.4.1.14, 1.4.1.2, 1.4.1.3
   H2O, water + Glutamate + NAD+ + 0.414779 prot_Q9LV03 => NADH + alpha-Ketoglutarate, 2-Oxoglutarate + H+, proton + Ammonia  (chloroplast)
   Genes: At5g53460
   Note: Imported from aragem model, gpr from Uniprot

3. L-glutamate:ferredoxin oxidoreductase (transaminating), EC 1.4.7.1
   alpha-Ketoglutarate, 2-Oxoglutarate + Glutamine + 2 H+, proton + 2 Reduced ferredoxin + 0.298901 prot_G01291 => 2 Glutamate + 2 Oxidized ferredoxin  (chloroplast)
   Genes: ATTsu_0_5G13070

4. L-glutamate:NADP+ oxidoreductase (deaminating), EC 1.4.1.13, 1.4.1.3, 1.4.1.4
   H2O, water + NADP+ + Glutamate + 0.447799 prot_standard => NADPH + alpha-Ketoglutarate, 2-Oxoglutarate + H+, proton + Ammonia  (chloroplast)
   Note: Imported from aragem model, gpr from Uniprot

5. L-glutamate:ferredoxin oxidoreductase (transaminating), EC 1.4.7.1
   alpha-Ketoglutarate, 2-Oxoglutarate + Glutamine + 2 H+, proton + 2 Reduced ferredoxin + 0.409446 prot_G01558 => 2 Glutamate + 2 Oxidized ferredoxin  (chloroplast)
   Genes: ATTsu_0_5G52420

6. L-glutamate:NAD+ oxidoreductase (transaminating), EC 1.4.1.14
   NADH + alpha-Ketoglutarate, 2-Oxoglutarate + Glutamine + H+, proton + 0.801345 prot_G01558 => 2 Glutamate + NAD+  (chloroplast)
   Genes: ATTsu_0_5G52420

7. L-glutamate:NADP+ oxidoreductase (transaminating), EC 1.4.1.13
   NADPH + alpha-Ketoglutarate, 2-Oxoglutarate + Glutamine + H+, proton + 1.33876 prot_G01558 => NADP+ + 2 Glutamate  (chloroplast)
   Genes: ATTsu_0_5G52420

8. L-glutamate:NAD+ oxidoreductase (deaminating) (reversible), EC 1.4.1.14, 1.4.1.2, 1.4.1.3
   NADH + alpha-Ketoglutarate, 2-Oxoglutarate + H+, proton + Ammonia + 0.168154 prot_Q9LV03 => H2O, water + Glutamate + NAD+  (chloroplast)
   Genes: At5g53460
   Note: Imported from aragem model, gpr from Uniprot

9. carbon-dioxide:ammonia ligase (ADP-forming,carbamate-phosphorylating), EC 6.3.4.16
   H2O, water + 2 Adenosine 5-triphosphate + CO2, carbon dioxide + Ammonia + 6.30003 prot_Q42601 => 2 Adenosine 5-diphosphate + Orthophosphate + 3 H+, proton + Carbamoyl phosphate  (chloroplast)
   Genes: At1g29900
   Note: Imported from aragem model, gpr from Uniprot

10. ATP:carbamate phosphotransferase (reversible), EC 6.3.5.5
   Adenosine 5-diphosphate + H+, proton + Carbamoyl phosphate + 3.20553 prot_G00008 => Adenosine 5-triphosphate + Carbamate  (chloroplast)
   Genes: ATTsu_0_1G36680

11. ATP:carbamate phosphotransferase, EC 6.3.5.5
   Adenosine 5-triphosphate + Carbamate + 3.20553 prot_G00008 => Adenosine 5-diphosphate + H+, proton + Carbamoyl phosphate  (chloroplast)
   Genes: ATTsu_0_1G36680

12. ATP:carbamate phosphotransferase (reversible), EC 6.3.5.5
   Adenosine 5-diphosphate + H+, proton + Carbamoyl phosphate + 1.25624 prot_G00955 => Adenosine 5-triphosphate + Carbamate  (chloroplast)
   Genes: ATTsu_0_3G36750

13. ATP:carbamate phosphotransferase, EC 6.3.5.5
   Adenosine 5-triphosphate + Carbamate + 1.25624 prot_G00955 => Adenosine 5-diphosphate + H+, proton + Carbamoyl phosphate  (chloroplast)
   Genes: ATTsu_0_3G36750

14. L-glutamate:NADP+ oxidoreductase (deaminating) (reversible), EC 1.4.1.13, 1.4.1.3, 1.4.1.4
   NADPH + alpha-Ketoglutarate, 2-Oxoglutarate + H+, proton + Ammonia + 0.447799 prot_standard => H2O, water + NADP+ + Glutamate  (chloroplast)
   Note: Imported from aragem model, gpr from Uniprot

15. carbonate hydro-lyase (carbon-dioxide-forming) (reversible), EC 4.2.1.1
   H2O, water + CO2, carbon dioxide + 2.70616 prot_G00866 => H+, proton + Bicarbonate  (chloroplast)
   Genes: ATTsu_0_3G10570

16. carbonate hydro-lyase (carbon-dioxide-forming), EC 4.2.1.1
   H+, proton + Bicarbonate + 27.0616 prot_G00866 => H2O, water + CO2, carbon dioxide  (chloroplast)
   Genes: ATTsu_0_3G10570

Genes: ATTsu_0_2G40330, ATTsu_0_5G13070, ATTsu_0_5G52420, At1g29900, At5g53460, ATTsu_0_1G36680, ATTsu_0_3G36750, ATTsu_0_3G10570

Subsystem: Nitrogen metabolism